Pathway: Teichoic acid biosynthesis - Elizabethkingia sp. JS20170427COW
KEGG pathway elt00552
Organism: Elizabethkingia sp. JS20170427COW (Prokaryotes > Bacteria > Bacteroidota > Elizabethkingia)
Genes are placed on KEGG's reference pathway by orthology. The organism may not use every step.
Class: Metabolism > Glycan biosynthesis and metabolism

Reactions:
* di-trans,poly-cis-Undecaprenyl diphosphate => di-trans,poly-cis-Undecaprenyl phosphate. di-trans,poly-cis-Undecaprenyl diphosphate + H2O <=> di-trans,poly-cis-Undecaprenyl phosphate + Orthophosphate (R05627, EC 3.6.1.27). Catalysed by undecaprenyl-diphosphatase: FGE20_00425.
* UDP-N-acetyl-D-glucosamine + di-trans,poly-cis-Undecaprenyl phosphate => N-Acetyl-alpha-D-glucosaminyl-diphospho-ditrans,octacis-undecaprenol. UDP-N-acetyl-D-glucosamine + di-trans,poly-cis-Undecaprenyl phosphate <=> N-Acetyl-alpha-D-glucosaminyl-diphospho-ditrans,octacis-undecaprenol + UMP (R12859, EC 2.7.8.33). Catalysed by UDP-GlcNAc:undecaprenyl-phosphate/decaprenyl-phosphate GlcNAc-1-phosphate transferase: FGE20_05915.
